AGORA2 Staphylococcus aureus HI111: Purine synthesis
Organism: Staphylococcus aureus HI111
11 reactions and 11 genes.

- N6-(1,2-Dicarboxyethyl)-AMP <=> AMP + Fumarate in the cytosol. adenylsuccinate lyase (EC 4.3.2.2), encoded by SW9_RS12260.
- (S)-2-[5-Amino-1-(5-phospho-D-ribosyl)imidazole-4-carboxamido]succinate <=> 5-Amino-1-(5-Phospho-D-ribosyl)imidazole-4-carboxamide + Fumarate in the cytosol. adenylosuccinate lyase (EC 4.3.2.2), encoded by SW9_RS12260.
- 10-Formyltetrahydrofolate + 5-Amino-1-(5-Phospho-D-ribosyl)imidazole-4-carboxamide <=> 5-Formamido-1-(5-phospho-D-ribosyl)imidazole-4-carboxamide + 5,6,7,8-Tetrahydrofolate in the cytosol. Phosphoribosylaminoimidazolecarboxamide Formyltransferase (EC 2.1.2.3), encoded by 1157002.3.712_12.peg.
- H2O + IMP <=> 5-Formamido-1-(5-phospho-D-ribosyl)imidazole-4-carboxamide in the cytosol. IMP Cyclohydrolase (EC 2.1.2.3, 3.5.4.10), encoded by 1157002.3.712_12.peg.
- L-glutamine + H2O + 5-Phospho-alpha-D-ribose 1-diphosphate => L-glutamate + Diphosphate + 5-Phospho-beta-D-ribosylamine in the cytosol. Glutamine Phosphoribosyldiphosphate Amidotransferase (EC 2.4.2.14), encoded by 1157002.3.709.peg.
- ATP + Glycine + 5-Phospho-beta-D-ribosylamine => ADP + N1-(5-Phospho-D-ribosyl)glycinamide + H+ + phosphate in the cytosol. phosphoribosylglycinamide synthetase (EC 6.3.4.13), encoded by 1157002.3.713.peg.
- 10-Formyltetrahydrofolate + N1-(5-Phospho-D-ribosyl)glycinamide => N2-Formyl-N1-(5-phospho-D-ribosyl)glycinamide + H+ + 5,6,7,8-Tetrahydrofolate in the cytosol. phosphoribosylglycinamide formyltransferase, irreversible (EC 2.1.2.2), encoded by 1157002.3.711_3.peg.
- ATP + N2-Formyl-N1-(5-phospho-D-ribosyl)glycinamide + L-glutamine + H2O => ADP + 2-(Formamido)-N1-(5-phospho-D-ribosyl)acetamidine + L-glutamate + H+ + phosphate in the cytosol. Phosphoribosylformylglycinamidine Synthase (EC 6.3.5.3), encoded by 1157002.3.706_7.peg or 1157002.3.707_6.peg or 1157002.3.708_5.peg.
- ATP + 2-(Formamido)-N1-(5-phospho-D-ribosyl)acetamidine => ADP + 5-amino-1-(5-phospho-D-ribosyl)imidazole + 2 H+ + phosphate in the cytosol. phosphoribosylaminoimidazole synthase (EC 6.3.3.1), encoded by 1157002.3.710_8.peg.
- 5-amino-1-(5-phospho-D-ribosyl)imidazole + ATP + Bicarbonate => 5-amino-1-(5-phospho-D-ribosyl)imidazole-4-carboxylate + ADP + H+ + phosphate in the cytosol. Phosphoribosylaminoimidazole carboxylase (EC 4.1.1.21), encoded by 1157002.3.704_9.peg.
- 5-amino-1-(5-phospho-D-ribosyl)imidazole-4-carboxylate + L-aspartate + ATP => (S)-2-[5-Amino-1-(5-phospho-D-ribosyl)imidazole-4-carboxamido]succinate + ADP + H+ + phosphate in the cytosol. phosphoribosylaminoimidazolesuccinocarboxamide synthase (EC 6.3.2.6), encoded by 1157002.3.705_10.peg.